KBase model GCF_000020545.1: Biotin metabolism
Organism: Chlorobium phaeobacteroides BS1
3 reactions and 6 genes.
The model file names no subsystems; reactions are grouped by the subsystem or pathway that their identifiers have in BiGG, VMH, KEGG or MetaCyc, so a group may be only a fragment of its pathway.

1. 6-Carboxyhexanoyl-CoA:L-alanine C-carboxyhexanoyltransferase (decarboxylating) (rxn02297_c0), EC 2.3.1.47
   L-Alanine + H+ + Pimeloyl-CoA => CoA + CO2 + 8-Amino-7-oxononanoate  (cytosol)
   Genes: CPHAMN1_RS03875 and CPHAMN1_RS12145 and CPHAMN1_RS10940 and CPHAMN1_RS03860

2. S-Adenosyl-L-methionine:8-amino-7-oxononanoate aminotransferase (rxn02312_c0), EC 2.6.1.62
   S-Adenosyl-L-methionine + 8-Amino-7-oxononanoate <=> 7-8-Diaminononanoate + S-Adenosyl-4-methylthio-2-oxobutanoate  (cytosol)
   Genes: CPHAMN1_RS12125

3. 7,8-Diaminononanoate:carbon-dioxide cyclo-ligase (rxn02277_c0), EC 6.3.3.3
   ATP + CO2 + 7-8-Diaminononanoate => ADP + Phosphate + 3 H+ + Dethiobiotin  (cytosol)
   Genes: CPHAMN1_RS12130